One subsystem of Diaphorobacter-nitroreducens (paromita98/RECONSTRUCTION-OF-GENOME-SCALE-METABOLIC-MODEL), a genome-scale metabolic model of Diaphorobacter nitroreducens: 7 reactions and 5 genes.

reaction | equation | compartment | EC | gene rule | PMID
L-Cysteine hydrogen-sulfide-lyase (deaminating; pyruvate-forming) | H2O + L-Cysteine -> H+ + Pyruvate + NH3 + H2S | cytosol | 4.4.1.1, 4.2.1.15 | NZ_CP016278_1_1361493_1362770 or NZ_CP016278_1_3646229_3644937 or NZ_CP016278_1_561856_563037 or NZ_CP016278_1_653924_652644 | -
L-Cystine L-Cysteine-lyase (deaminating) | H2O + L-Cystine <-> Pyruvate + NH3 + Thiocysteine | cytosol | 4.4.1.1, 4.2.1.15 | NZ_CP016278_1_1361493_1362770 or NZ_CP016278_1_3646229_3644937 or NZ_CP016278_1_561856_563037 or NZ_CP016278_1_653924_652644 | -
Cystathionine L-homocysteine-lyase (deaminating) | H2O + Cystathionine -> Pyruvate + NH3 + Homocysteine | cytosol | 4.4.1.13, 4.4.1.6, 4.4.1.8 | NZ_CP016278_1_1346368_1345160 | -
Selenocystathionine L-homocysteine-lyase (deaminating) | H2O + Selenocystathionine -> Pyruvate + NH3 + Selenohomocysteine | cytosol | 4.4.1.13, 4.4.1.6, 4.4.1.8 | NZ_CP016278_1_1346368_1345160 | -
S-Alkyl-L-cysteine alkylthiol-lyase (deaminating) | H2O + H+ + S-Alkyl-L-cysteine -> Pyruvate + NH3 + Alkyl thiol | cytosol | 4.4.1.13, 4.4.1.6, 4.4.1.8 | NZ_CP016278_1_1346368_1345160 | -
RS-CH2-CH(NH3+)COO- thiol-lyase (deaminating) | H2O + H+ + S-Aryl-L-cysteine -> Pyruvate + NH3 + RSH | cytosol | 4.4.1.13, 4.4.1.6, 4.4.1.8 | NZ_CP016278_1_1346368_1345160 | -
L-cystathionine L-homocysteine-lyase (deaminating; pyruvate-forming) | H2O + (2R)-2-azaniumyl-4-{[(2R)-2-azaniumyl-2-carboxylatoethyl]sulfanyl}butanoate -> Pyruvate + NH3 + Homocysteine | cytosol | 4.4.1.13, 4.4.1.6, 4.4.1.8 | NZ_CP016278_1_1346368_1345160 | -

Genes: NZ_CP016278_1_1361493_1362770, NZ_CP016278_1_3646229_3644937, NZ_CP016278_1_561856_563037, NZ_CP016278_1_653924_652644, NZ_CP016278_1_1346368_1345160

Subsystem: S-(6-hydroxy-4-methylhexan-4-yl)-L-cysteinylglycine degradation